blankName (saracardoso/Metabolic_Models): Fatty acid desaturation (even-chain)
Organism: Homo sapiens
12 reactions and 6 genes.

reaction | equation | compartment | EC | gene rule | PMID
MAR02281 | H+ + myristoyl-CoA + NADPH + O2 -> (9E)-tetradecenoyl-CoA + 2 H2O + NADP+ | cytosol | 1.14.19.1 | SCD or SCD5 | - Closed in the default model.
MAR02282 | H+ + myristoyl-CoA + NADPH + O2 -> (7Z)-tetradecenoyl-CoA + 2 H2O + NADP+ | cytosol | 1.14.19.1 | SCD or SCD5 | -
MAR02284 | H+ + myristoyl-CoA + NADPH + O2 -> 5-tetradecenoyl-CoA + 2 H2O + NADP+ | cytosol | 1.14.19.1 | SCD or SCD5 | - Closed in the default model.
MAR02286 | H+ + NADPH + O2 + palmitoyl-CoA -> 2 H2O + NADP+ + palmitoleoyl-CoA | cytosol | 1.14.19.1 | SCD or SCD5 | - Closed in the default model.
MAR02287 | H+ + NADPH + O2 + palmitoyl-CoA -> 7-hexadecenoyl-CoA + 2 H2O + NADP+ | cytosol | 1.14.19.1 | SCD or SCD5 | - Closed in the default model.
MAR02292 | H+ + NADPH + O2 + stearoyl-CoA -> (13Z)-octadecenoyl-CoA + 2 H2O + NADP+ | cytosol | 1.14.19.1 | SCD or SCD5 | - Closed in the default model.
MAR02293 | H+ + NADPH + O2 + stearoyl-CoA -> cis-vaccenoyl-CoA + 2 H2O + NADP+ | cytosol | 1.14.19.1 | SCD or SCD5 | -
MAR02294 | H+ + NADPH + O2 + stearoyl-CoA -> 2 H2O + NADP+ + oleoyl-CoA | cytosol | 1.14.19.1 | SCD or SCD5 or FADS6 | - Closed in the default model.
MAR02359 | H+ + NADPH + O2 + oleoyl-CoA -> (6Z,9Z)-octadecadienoyl-CoA + 2 H2O + NADP+ | cytosol | 1.14.19.- | FADS2 or FADS1 or FADS3 | - Closed in the default model.
MAR02295 | H+ + NADPH + O2 + stearoyl-CoA -> (9E)-octadecenoyl-CoA + 2 H2O + NADP+ | cytosol | 1.14.19.1 | SCD or SCD5 | - Closed in the default model.
MAR02296 | H+ + NADPH + O2 + stearoyl-CoA -> (7Z)-octadecenoyl-CoA + 2 H2O + NADP+ | cytosol | 1.14.19.1 | SCD or SCD5 | -
MAR02365 | (8Z,11Z)-eicosadienoyl-CoA + H+ + NADPH + O2 -> (5Z,8Z,11Z)-eicosatrienoyl-CoA + 2 H2O + NADP+ | cytosol | 1.14.19.- | FADS2 or FADS1 or FADS3 | - Closed in the default model.

Genes: SCD, SCD5, FADS6, FADS2, FADS1, FADS3